# Phenylalanine metabolism - Brucella suis ZW043
KEGG pathway bsw00360
Organism: Brucella suis ZW043 (Prokaryotes > Bacteria > Alphaproteobacteria > Brucella)
Projected from a reference pathway through KEGG orthologs, so not all of it need apply to this organism.
Class: Metabolism > Amino acid metabolism

Reactions:
  trans-Cinnamate => cis-3-(3-Carboxyethenyl)-3,5-cyclohexadiene-1,2-diol. trans-Cinnamate + Oxygen + NADH + H+ <=> cis-3-(3-Carboxyethenyl)-3,5-cyclohexadiene-1,2-diol + NAD+ (R06783, EC 1.14.12.19). Catalysed by 3-phenylpropionate/trans-cinnamate dioxygenase ferredoxin reductase component: IY71_14665.
  5-Carboxy-2-pentenoyl-CoA => (3S)-3-Hydroxyadipyl-CoA. 5-Carboxy-2-pentenoyl-CoA + H2O <=> (3S)-3-Hydroxyadipyl-CoA (R06942, EC 4.2.1.17). Catalysed by enoyl-CoA hydratase: IY71_11005, IY71_10200, IY71_07820, IY71_12180, IY71_16410.
  (3S)-3-Hydroxyadipyl-CoA => 3-Oxoadipyl-CoA. (3S)-3-Hydroxyadipyl-CoA + NAD+ <=> 3-Oxoadipyl-CoA + NADH + H+ (R06941, EC 1.1.1.157). Catalysed by 3-hydroxybutyryl-CoA dehydrogenase: IY71_07815, IY71_09655, IY71_10205, IY71_12185, IY71_16405.
  Phenylpropanoate => cis-3-(Carboxy-ethyl)-3,5-cyclo-hexadiene-1,2-diol. Phenylpropanoate + Oxygen + NADH + H+ <=> cis-3-(Carboxy-ethyl)-3,5-cyclo-hexadiene-1,2-diol + NAD+ (R06782, EC 1.14.12.19). Catalysed by 3-phenylpropionate/trans-cinnamate dioxygenase ferredoxin reductase component: IY71_14665.
  Phenylpyruvate <=> L-Phenylalanine. L-Phenylalanine + 2-Oxoglutarate <=> Phenylpyruvate + L-Glutamate (R00694, EC 2.6.1.1, 2.6.1.9). Catalysed by aspartate aminotransferase: IY71_07345; histidinol-phosphate aminotransferase: IY71_03230, IY71_09745.
  D-Phenylalanine => Phenylpyruvate. D-Phenylalanine + H2O + Quinone <=> Phenylpyruvate + Ammonia + Hydroquinone (R01374, EC 1.4.5.1). Catalysed by D-amino-acid dehydrogenase: IY71_15605.
  D-Phenylalanine <=> Phenylpyruvate. D-Phenylalanine + 2-Oxoglutarate <=> Phenylpyruvate + D-Glutamate (R01582, EC 2.6.1.21). Catalysed by D-alanine transaminase: IY71_15660.
  2-Phenylacetamide => Phenylacetic acid. 2-Phenylacetamide + H2O <=> Phenylacetic acid + Ammonia (R02540, EC 3.5.1.4). Catalysed by amidase: IY71_07900, IY71_16490, IY71_11595.
